KBase model GCF_001886695.1: Fatty acid biosynthesis
Organism: Aurantiacibacter gangjinensis
29 reactions and 13 genes.
The model file names no subsystems; reactions are grouped by the subsystem or pathway that their identifiers have in BiGG, VMH, KEGG or MetaCyc, so a group may be only a fragment of its pathway.

- ATP + H2CO3 + Holo-[carboxylase] <-> ADP + Phosphate + H+ + Carboxybiotin-carboxyl-carrier protein in the cytosol. biotin-carboxyl-carrier-protein:carbon-dioxide ligase (ADP-forming) (EC 6.3.4.14), encoded by BMF35_RS11270 and BMF35_RS11275.
- NADH + 2 H+ + (2E)-Dodecenoyl-[acp] -> NAD + Dodecanoyl-ACP in the cytosol. Dodecanoyl-[acyl-carrier protein]:malonyl-CoA C-acyltransferase(decarboxylating, oxoacyl- and enoyl-reducing) (EC 1.3.1.9, 2.3.1.86), encoded by BMF35_RS03645.
- Dodecanoyl-ACP + Malonyl-acyl-carrierprotein- -> CO2 + 3-oxotetradecanoyl-acp + ACP in the cytosol. dodecanoyl-[acyl-carrier-protein]:malonyl-[acyl-carrier-protein] C-acyltransferase (decarboxylating) (EC 2.3.1.179, 2.3.1.180, 2.3.1.41), encoded by BMF35_RS10765 and BMF35_RS11435.
- NADP + HMA <-> NADPH + 3-oxotetradecanoyl-acp in the cytosol. (3R)-3-Hydroxytetradecanoyl-[acyl-carrier-protein]:NADP+ oxidoreductase (EC 1.1.1.100, 2.3.1.85, 2.3.1.86), encoded by BMF35_RS08530 and BMF35_RS08375.
- CoA + H+ + hexadecanoyl-acp <-> Palmitoyl-CoA + ACP in the cytosol. [Acyl-carrier-protein] acetyltransferase, encoded by BMF35_RS08370.
- H+ + Malonyl-CoA + ACP <-> CoA + Malonyl-acyl-carrierprotein- in the cytosol. Malonyl-CoA:[acyl-carrier-protein] S-malonyltransferase (EC 2.3.1.39, 2.3.1.85, 2.3.1.86), encoded by BMF35_RS08370.
- Butyryl-ACP + Malonyl-acyl-carrierprotein- -> CO2 + 3-Oxohexanoyl-[acp] + ACP in the cytosol. butyryl-[acyl-carrier protein]:malonyl-[acyl-carrier-protein] C-acyltransferase (decarboxylating) (EC 2.3.1.179, 2.3.1.180, 2.3.1.41), encoded by BMF35_RS10765 and BMF35_RS11435.
- NADP + D-3-Hydroxyhexanoyl-[acp] <-> NADPH + 3-Oxohexanoyl-[acp] in the cytosol. (3R)-3-Hydroxyhexanoyl-[acyl-carrier-protein]:NADP+ oxidoreductase (EC 1.1.1.100, 2.3.1.85, 2.3.1.86), encoded by BMF35_RS08530 and BMF35_RS08375.
- Acetyl-CoA + ACP <-> CoA + Acetyl-ACP in the cytosol. acetyl-CoA:[acyl-carrier-protein] S-acetyltransferase (EC 2.3.1.179, 2.3.1.180, 2.3.1.38), encoded by BMF35_RS10765 and BMF35_RS11435.
- Malonyl-acyl-carrierprotein- + Acetyl-ACP -> CO2 + Acetoacetyl-ACP + ACP in the cytosol. Acyl-[acyl-carrier-protein]:malonyl-[acyl-carrier-protein] C-acyltransferase (decarboxylating) (EC 2.3.1.179, 2.3.1.180, 2.3.1.41), encoded by BMF35_RS10765 and BMF35_RS11435.
- NADP + (R)-3-Hydroxybutanoyl-[acyl-carrier protein] <-> NADPH + Acetoacetyl-ACP in the cytosol. (3R)-3-Hydroxybutanoyl-[acyl-carrier protein]:NADP+ oxidoreductase (EC 1.1.1.100, 2.3.1.85, 2.3.1.86), encoded by BMF35_RS08530 and BMF35_RS08375.
- H2O + 2 NADP + CO2 + Myristoyl-ACP + ACP -> 2 NADPH + 2 H+ + Dodecanoyl-ACP + Malonyl-acyl-carrierprotein- in the cytosol. fatty-acyl-ACP synthase (n-C14:0ACP), mitochondrial, no gene assigned.
- H+ + Hexanoyl-ACP + Malonyl-acyl-carrierprotein- -> CO2 + 3-oxooctanoyl-acp + ACP in the cytosol. hexanoyl-[acyl-carrier protein]:malonyl-[acyl-carrier-protein] C-acyltransferase (decarboxylating) (EC 2.3.1.179, 2.3.1.180, 2.3.1.41), encoded by BMF35_RS10765 and BMF35_RS11435.
- NADP + (R)-3-Hydroxyoctanoyl-[acyl-carrier protein] <-> NADPH + H+ + 3-oxooctanoyl-acp in the cytosol. (3R)-3-Hydroxyoctanoyl-[acyl-carrier-protein]:NADP+ oxidoreductase (EC 1.1.1.100, 2.3.1.85, 2.3.1.86), encoded by BMF35_RS08530 and BMF35_RS08375.
- Decanoyl-ACP + Malonyl-acyl-carrierprotein- -> CO2 + 3-oxododecanoyl-acp + ACP in the cytosol. Decanoyl-[acyl-carrier protein]:malonyl-[acyl-carrier-protein] C-acyltransferase (decarboxylating) (EC 2.3.1.179, 2.3.1.180, 2.3.1.41), encoded by BMF35_RS10765 and BMF35_RS11435.
- NADP + D-3-Hydroxydodecanoyl-[acp] <-> NADPH + 3-oxododecanoyl-acp in the cytosol. (3R)-3-Hydroxydodecanoyl-[acyl-carrier-protein]:NADP+ oxidoreductase (EC 1.1.1.100, 2.3.1.85, 2.3.1.86), encoded by BMF35_RS08530 and BMF35_RS08375.
- Myristoyl-ACP + Malonyl-acyl-carrierprotein- -> CO2 + 3-oxohexadecanoyl-acp + ACP in the cytosol. Tetradecanoyl-[acyl-carrier protein]:malonyl-[acyl-carrier-protein] C-acyltransferase (decarboxylating) (EC 2.3.1.179, 2.3.1.180, 2.3.1.41), encoded by BMF35_RS10765 and BMF35_RS11435.
- NADP + R-3-hydroxypalmitoyl-acyl-carrierprotein- <-> NADPH + 3-oxohexadecanoyl-acp in the cytosol. (3R)-3-Hydroxypalmitoyl-[acyl-carrier-protein]:NADP+ oxidoreductase (EC 1.1.1.100, 2.3.1.85, 2.3.1.86), encoded by BMF35_RS08530 and BMF35_RS08375.
- Octanoyl-ACP + Malonyl-acyl-carrierprotein- -> CO2 + 3-oxodecanoyl-acp + ACP in the cytosol. Octanoyl-[acyl-carrier protein]:malonyl-[acyl-carrier-protein] C-acyltransferase (decarboxylating) (EC 2.3.1.179, 2.3.1.180, 2.3.1.41), encoded by BMF35_RS10765 and BMF35_RS11435.
- NADP + (R)-3-Hydroxydecanoyl-[acyl-carrier protein] <-> NADPH + H+ + 3-oxodecanoyl-acp in the cytosol. (3R)-3-Hydroxydecanoyl-[acyl-carrier-protein]:NADP+ oxidoreductase (EC 1.1.1.100, 2.3.1.85, 2.3.1.86), encoded by BMF35_RS08530 and BMF35_RS08375.
- NADH + 2 H+ + (2E)-Decenoyl-[acp] -> NAD + Decanoyl-ACP in the cytosol. Decanoyl-[acyl-carrier protein]:malonyl-CoA C-acyltransferase(decarboxylating, oxoacyl- and enoyl-reducing) (EC 1.3.1.9, 2.3.1.86), encoded by BMF35_RS03645.
- NADH + 2 H+ + But-2-enoyl-[acyl-carrier protein] -> NAD + Butyryl-ACP in the cytosol. Butyryl-[acyl-carrier protein]:malonyl-CoA C-acyltransferase(decarboxylating, oxoacyl- and enoyl-reducing) (EC 1.3.1.9, 2.3.1.86), encoded by BMF35_RS03645.
- NADH + H+ + (2E)-Octadecenoyl-[acp] <-> NAD + Stearoyl-[acyl-carrier protein] in the cytosol. rxn07579 (EC 1.3.1.-, 1.3.1.9), encoded by BMF35_RS03645.
- ATP + CoA + hexadecenoate -> PPi + AMP + Hexadecenoyl-CoA in the cytosol. fatty-acid--CoA ligase (hexadecenoate), peroxisomal, encoded by BMF35_RS04955 and BMF35_RS01770 and BMF35_RS07990 and BMF35_RS10275 and BMF35_RS03220.
- NADH + H+ + (2E)-Octenoyl-[acp] -> NAD + Octanoyl-ACP in the cytosol. Octanoyl-[acyl-carrier protein]:malonyl-CoA C-acyltransferase(decarboxylating, oxoacyl- and enoyl-reducing) (EC 1.3.1.9, 2.3.1.86), encoded by BMF35_RS03645.
- ATP + CoA + Palmitate -> PPi + AMP + H+ + Palmitoyl-CoA in the cytosol. Palmitate:CoA ligase (AMP-forming) (EC 6.2.1.3), encoded by BMF35_RS04955 and BMF35_RS01770 and BMF35_RS07990 and BMF35_RS10275 and BMF35_RS03220.
- NADH + H+ + (2E)-Hexadecenoyl-[acp] -> NAD + hexadecanoyl-acp in the cytosol. Hexadecanoyl-[acyl-carrier protein]:malonyl-CoA C-acyltransferase(decarboxylating, oxoacyl- and enoyl-reducing) (EC 1.3.1.9, 2.3.1.86), encoded by BMF35_RS03645.
- NADH + 2 H+ + (2E)-Tetradecenoyl-[acp] -> NAD + Myristoyl-ACP in the cytosol. Tetradecanoyl-[acyl-carrier protein]:malonyl-CoA C-acyltransferase(decarboxylating, oxoacyl- and enoyl-reducing) (EC 1.3.1.9, 2.3.1.86), encoded by BMF35_RS03645.
- NADH + H+ + (2E)-Hexenoyl-[acp] -> NAD + Hexanoyl-ACP in the cytosol. Hexanoyl-[acyl-carrier protein]:malonyl-CoA C-acyltransferase(decarboxylating, oxoacyl- and enoyl-reducing) (EC 1.3.1.9, 2.3.1.86), encoded by BMF35_RS03645.